ReBMGlcn (HelgeMonsson/MasterThesis): Membrane Lipid Metabolism
Organism: Escherichia coli str. K-12 substr. MG1655
43 reactions and 17 genes.
The model file names no subsystems; reactions are grouped by the subsystem or pathway that their identifiers have in BiGG, VMH, KEGG or MetaCyc, so a group may be only a fragment of its pathway.

reaction | equation | compartment | EC | gene rule | PMID
Acetyl-CoA acyltransferase (hexadecanoyl-CoA), (r) | 3-Oxooctadecanoyl-CoA + Coenzyme A <-> Acetyl-CoA + Palmitoyl-CoA (n-C16:0CoA) | cytosol | - | fadI [b2342] or fadA [b3845] | -
Acetyl-CoA C-acetyltransferase | 2 Acetyl-CoA <-> Acetoacetyl-CoA + Coenzyme A | cytosol | 2.3.1.9 | atoB [b2224] or fadI [b2342] or fadA [b3845] | -
3-hydroxyacyl-CoA dehydrogenase (acetoacetyl-CoA) | Acetoacetyl-CoA + H+ + Nicotinamide adenine dinucleotide - reduced <-> (S)-3-Hydroxybutanoyl-CoA + Nicotinamide adenine dinucleotide | cytosol | 1.1.1.35 | fadB [b3846] or fadJ [b2341] | -
3-hydroxyacyl-CoA dehydratase (3-hydroxybutanoyl-CoA) | (S)-3-Hydroxybutanoyl-CoA <-> Crotonoyl-CoA + H2O | cytosol | 4.2.1.150, 4.2.1.17, 4.2.1.55 | fadJ [b2341] or fadB [b3846] | -
Acyl-CoA dehydrogenase (butanoyl-CoA) | Crotonoyl-CoA + Flavin adenine dinucleotide reduced -> Butanoyl-CoA + Flavin adenine dinucleotide oxidized | cytosol | - | ydiO [b1695] | -
Acetyl-CoA C-acyltransferase (butanoyl-CoA) (r) | Acetyl-CoA + Butanoyl-CoA <-> 3-Oxohexanoyl-CoA + Coenzyme A | cytosol | 2.3.1.16, 2.3.1.9 | fadI [b2342] or fadA [b3845] | -
3-hydroxyacyl-CoA dehydrogenase (3-oxohexanoyl-CoA) | 3-Oxohexanoyl-CoA + H+ + Nicotinamide adenine dinucleotide - reduced <-> (S)-3-Hydroxyhexanoyl-CoA + Nicotinamide adenine dinucleotide | cytosol | 1.1.1.211, 1.1.1.35 | fadB [b3846] or fadJ [b2341] | -
3-hydroxyacyl-CoA dehydratase (3-hydroxyhexanoyl-CoA) | (S)-3-Hydroxyhexanoyl-CoA <-> H2O + Trans-Hex-2-enoyl-CoA | cytosol | 4.2.1.17, 4.2.1.74 | fadJ [b2341] or fadB [b3846] | -
Acyl-CoA dehydrogenase (hexanoyl-CoA) | Flavin adenine dinucleotide oxidized + Hexanoyl-CoA (n-C6:0CoA) <-> Flavin adenine dinucleotide reduced + Trans-Hex-2-enoyl-CoA | cytosol | 1.3.99.3 | fadE [b0221] | -
Acyl-CoA dehydrogenase (butanoyl-CoA) | Butanoyl-CoA + Flavin adenine dinucleotide oxidized -> Crotonoyl-CoA + Flavin adenine dinucleotide reduced | cytosol | 1.3.3.6, 1.3.8.1, 1.3.8.7 | fadE [b0221] | -
Acetyl-CoA C-acyltransferase (hexanoyl-CoA) (r) | Acetyl-CoA + Hexanoyl-CoA (n-C6:0CoA) <-> 3-Oxooctanoyl-CoA + Coenzyme A | cytosol | 2.3.1.9 | fadI [b2342] or fadA [b3845] | -
3-hydroxyacyl-CoA dehydrogenase (3-oxooctanoyl-CoA) | 3-Oxooctanoyl-CoA + H+ + Nicotinamide adenine dinucleotide - reduced <-> (S)-3-Hydroxyoctanoyl-CoA + Nicotinamide adenine dinucleotide | cytosol | 1.1.1.211, 1.1.1.35 | fadB [b3846] or fadJ [b2341] | -
3-hydroxyacyl-CoA dehydratase (3-hydroxyoctanoyl-CoA) | (S)-3-Hydroxyoctanoyl-CoA <-> H2O + Trans-Oct-2-enoyl-CoA | cytosol | 4.2.1.17, 4.2.1.74 | fadJ [b2341] or fadB [b3846] | -
Acyl-CoA dehydrogenase (octanoyl-CoA) | Flavin adenine dinucleotide oxidized + Octanoyl-CoA (n-C8:0CoA) <-> Flavin adenine dinucleotide reduced + Trans-Oct-2-enoyl-CoA | cytosol | 1.3.3.6, 1.3.8.7, 1.3.8.8 | fadE [b0221] | -
Acetyl-CoA C-acyltransferase (octanoyl-CoA) (r) | Acetyl-CoA + Octanoyl-CoA (n-C8:0CoA) <-> 3-Oxodecanoyl-CoA + Coenzyme A | cytosol | 2.3.1.16, 2.3.1.9 | fadI [b2342] or fadA [b3845] | -
3-hydroxyacyl-CoA dehydrogenase (3-oxodecanoyl-CoA) | 3-Oxodecanoyl-CoA + H+ + Nicotinamide adenine dinucleotide - reduced <-> (S)-3-Hydroxydecanoyl-CoA + Nicotinamide adenine dinucleotide | cytosol | 1.1.1.211, 1.1.1.35 | fadB [b3846] or fadJ [b2341] | -
3-hydroxyacyl-CoA dehydratase (3-hydroxydecanoyl-CoA) | (S)-3-Hydroxydecanoyl-CoA <-> Trans-Dec-2-enoyl-CoA + H2O | cytosol | 4.2.1.17, 4.2.1.74 | fadJ [b2341] or fadB [b3846] | -
Acyl-CoA dehydrogenase (decanoyl-CoA) | Decanoyl-CoA (n-C10:0CoA) + Flavin adenine dinucleotide oxidized <-> Trans-Dec-2-enoyl-CoA + Flavin adenine dinucleotide reduced | cytosol | 1.3.99.3 | fadE [b0221] | -
Acetyl-CoA C-acyltransferase (decanoyl-CoA) (r) | Acetyl-CoA + Decanoyl-CoA (n-C10:0CoA) <-> 3-Oxododecanoyl-CoA + Coenzyme A | cytosol | 2.3.1.9 | fadA [b3845] or fadI [b2342] | -
3-hydroxyacyl-CoA dehydrogenase (3-oxododecanoyl-CoA) | 3-Oxododecanoyl-CoA + H+ + Nicotinamide adenine dinucleotide - reduced <-> (S)-3-Hydroxydodecanoyl-CoA + Nicotinamide adenine dinucleotide | cytosol | 1.1.1.211, 1.1.1.35 | fadB [b3846] or fadJ [b2341] | -
3-hydroxyacyl-CoA dehydratase (3-hydroxydodecanoyl-CoA) | (S)-3-Hydroxydodecanoyl-CoA <-> Trans-Dodec-2-enoyl-CoA + H2O | cytosol | 4.2.1.17, 4.2.1.74 | fadJ [b2341] or fadB [b3846] | -
Acyl-CoA dehydrogenase (dodecanoyl-CoA) | Dodecanoyl-CoA (n-C12:0CoA) + Flavin adenine dinucleotide oxidized <-> Trans-Dodec-2-enoyl-CoA + Flavin adenine dinucleotide reduced | cytosol | 1.3.3.6, 1.3.8.7, 1.3.8.8 | fadE [b0221] | -
Acetyl-CoA C-acyltransferase (dodecanoyl-CoA) (r) | Acetyl-CoA + Dodecanoyl-CoA (n-C12:0CoA) <-> 3-Oxotetradecanoyl-CoA + Coenzyme A | cytosol | 2.3.1.16, 2.3.1.9 | fadI [b2342] or fadA [b3845] | -
3-hydroxyacyl-CoA dehydrogenase (3-oxotetradecanoyl-CoA) | 3-Oxotetradecanoyl-CoA + H+ + Nicotinamide adenine dinucleotide - reduced <-> (S)-3-Hydroxytetradecanoyl-CoA + Nicotinamide adenine dinucleotide | cytosol | 1.1.1.211, 1.1.1.35 | fadB [b3846] or fadJ [b2341] | -
3-hydroxyacyl-CoA dehydratase (3-hydroxytetradecanoyl-CoA) | (S)-3-Hydroxytetradecanoyl-CoA <-> H2O + Trans-Tetradec-2-enoyl-CoA | cytosol | 4.2.1.17, 4.2.1.74 | fadJ [b2341] or fadB [b3846] | -
Acyl-CoA dehydrogenase (tetradecanoyl-CoA) | Flavin adenine dinucleotide oxidized + Tetradecanoyl-CoA (n-C14:0CoA) <-> Flavin adenine dinucleotide reduced + Trans-Tetradec-2-enoyl-CoA | cytosol | 1.3.3.6, 1.3.8.7, 1.3.8.8 | fadE [b0221] | -
3-cis-2-trans-enoyl-CoA isomerase | Tetradecenoyl-CoA (n-C14:1CoA) <-> Trans-Tetradec-2-enoyl-CoA | cytosol | 5.3.3.8 | fadB [b3846] | -
Acetyl-CoA C-acyltransferase (tetradecanoyl-CoA) (r) | Acetyl-CoA + Tetradecanoyl-CoA (n-C14:0CoA) <-> 3-Oxohexadecanoyl-CoA + Coenzyme A | cytosol | 2.3.1.155, 2.3.1.16, 2.3.1.9 | fadI [b2342] or fadA [b3845] | -
3-hydroxyacyl-CoA dehydrogenase (3-oxohexadecanoyl-CoA) | 3-Oxohexadecanoyl-CoA + H+ + Nicotinamide adenine dinucleotide - reduced <-> (S)-3-Hydroxyhexadecanoyl-CoA + Nicotinamide adenine dinucleotide | cytosol | 1.1.1.211, 1.1.1.35 | fadJ [b2341] or fadB [b3846] | -
3-hydroxyacyl-CoA dehydratase (3-hydroxyhexadecanoyl-CoA) | (S)-3-Hydroxyhexadecanoyl-CoA <-> H2O + Trans-Hexadec-2-enoyl-CoA | cytosol | 4.2.1.17, 4.2.1.74 | fadJ [b2341] or fadB [b3846] | -
Acyl-CoA dehydrogenase (hexadecanoyl-CoA) | Flavin adenine dinucleotide oxidized + Palmitoyl-CoA (n-C16:0CoA) <-> Flavin adenine dinucleotide reduced + Trans-Hexadec-2-enoyl-CoA | cytosol | 1.3.3.6, 1.3.8.7, 1.3.8.8 | fadE [b0221] | -
3-cis-2-trans-enoyl-CoA isomerase | Hexadecenoyl-CoA (n-C16:1CoA) <-> Trans-Hexadec-2-enoyl-CoA | cytosol | 5.3.3.8 | fadB [b3846] | -
Acetyl-CoA carboxylase | Acetyl-CoA + ATP + Bicarbonate -> ADP + H+ + Malonyl CoA + Phosphate | cytosol | 6.4.1.2 | accD [b2316] and accB [b3255] and accC [b3256] and accA [b0185] | -
Malonyl-CoA-ACP transacylase | Acyl carrier protein + Malonyl CoA <-> Coenzyme A + Malonyl-[acyl-carrier protein] | cytosol | 2.3.1.-, 2.3.1.0, 2.3.1.39 | acpP [b1094] and fabD [b1092] | -
Beta-ketoacyl-ACP synthase | Acetyl-ACP + H+ + Malonyl-[acyl-carrier protein] -> Acyl carrier protein + Acetoacetyl-ACP + CO2 | cytosol | 2.3.1.-, 2.3.1.179, 2.3.1.180 | fabB [b2323] or fabF [b1095] | -
Acetyl-CoA ACP transacylase | Acyl carrier protein + Acetyl-CoA <-> Acetyl-ACP + Coenzyme A | cytosol | 2.3.1.-, 2.3.1.179, 2.3.1.180 | acpP [b1094] and fabH [b1091] | -
Beta-ketoacyl-ACP synthase (2) | Acetyl-CoA + H+ + Malonyl-[acyl-carrier protein] -> Acetoacetyl-ACP + CO2 + Coenzyme A | cytosol | 2.3.1.180 | fabH [b1091] | -
Malonyl-ACP decarboxylase | H+ + Malonyl-[acyl-carrier protein] -> Acetyl-ACP + CO2 | cytosol | 2.3.1, 4.1.1.87 | fabB [b2323] | -
Acetyl-CoA:oxalate CoA-transferase | Acetyl-CoA + Oxalate <-> Acetate + Oxalyl-CoA | cytosol | - | yfdE [b2371] | -
Acyl-CoA dehydrogenase (octadecanoyl-CoA) | Flavin adenine dinucleotide oxidized + Stearoyl-CoA (n-C18:0CoA) <-> Flavin adenine dinucleotide reduced + Trans-Octadec-2-enoyl-CoA | cytosol | - | fadE [b0221] | -
3-cis-2-trans-enoyl-CoA isomerase | Octadecenoyl-CoA (n-C18:1CoA) <-> Trans-Octadec-2-enoyl-CoA | cytosol | 5.3.3.8 | fadB [b3846] | -
3-hydroxyacyl-CoA dehydratase (3-hydroxyoctadecanoyl-CoA) | (S)-3-Hydroxyoctadecanoyl-CoA <-> H2O + Trans-Octadec-2-enoyl-CoA | cytosol | 4.2.1.134, 4.2.1.17 | fadJ [b2341] or fadB [b3846] | -
3-hydroxyacyl-CoA dehydrogenase (3-oxooctadecanoyl-CoA), peroxisomal | 3-Oxooctadecanoyl-CoA + H+ + Nicotinamide adenine dinucleotide - reduced <-> (S)-3-Hydroxyoctadecanoyl-CoA + Nicotinamide adenine dinucleotide | cytosol | 1.1.1.35 | fadB [b3846] or fadJ [b2341] | -

Genes: atoB, fadI, fadA, accD, accB, accC, accA, fadE, ydiO, acpP, fabH, yfdE, fadB, fadJ, fabB, fabF, fabD